# Nucleotide metabolism - Jatrophihabitans sp. GAS493
KEGG pathway jat01232
Organism: Jatrophihabitans sp. GAS493 (Prokaryotes > Bacteria > Actinomycetota > Jatrophihabitans)
The steps and any description are KEGG's general ones. This genome's genes are matched to them by orthology.
Only part of this genome's gene assignments is listed here.
Class: Pathway map

Reactions
Adenosine => Inosine. Adenosine + H2O <=> Inosine + Ammonia (R01560, EC 3.5.4.4). Catalysed by adenosine deaminase: SAMN05892883_1442.
IMP => Xanthosine 5'-phosphate. IMP + NAD+ + H2O <=> Xanthosine 5'-phosphate + NADH + H+ (R01130, EC 1.1.1.205). Catalysed by IMP dehydrogenase: SAMN05892883_0085.
dGTP => Deoxyguanosine. dGTP + H2O <=> Deoxyguanosine + Triphosphate (R01856, EC 3.1.5.1). Catalysed by dGTPase: SAMN05892883_3884.
Adenosine <=> AMP. ATP + Adenosine <=> ADP + AMP (R00185, EC 2.7.1.20). Catalysed by adenosine kinase: SAMN05892883_3582.
Deoxyadenosine => Deoxyinosine. Deoxyadenosine + H2O <=> Deoxyinosine + Ammonia (R02556, EC 3.5.4.4). Catalysed by adenosine deaminase: SAMN05892883_1442.
